target_model_Cluster30_nrps (kaist-sbml/gem): Cysteine and methionine metabolism
Organism: an organism or community that the file does not name
9 reactions and 7 genes.

- ADP + H+ + 5-Methylthio-5-deoxy-D-ribose 1-phosphate ⇌ 5-Methylthio-D-ribose + ATP in the cytoplasm. ATP:S5-methyl-5-thio-D-ribose 1-phosphotransferase, encoded by SAP1_RS34320.
- carbon monoxide(1+) + Formate + 3-(Methylthio)propanoate + H+ ⇌ 1,2-Dihydroxy-5-(methylthio)pent-1-en-3-one + O2 in the cytoplasm. 1,2-dihydroxy-5-(methylthio)pent-1-en-3-one:oxygen oxidoreductase (formate- and CO-forming), encoded by SAP1_RS34315.
- 4-methylthio-2-oxobutanoate + H+ + Formate ⇌ 1,2-Dihydroxy-5-(methylthio)pent-1-en-3-one + O2 in the cytoplasm. 1,2-dihydroxy-5-(methylthio)pent-1-en-3-one:oxygen oxidoreductase (formate-forming), encoded by SAP1_RS34315.
- 1,2-Dihydroxy-5-(methylthio)pent-1-en-3-one + Phosphate ⇌ H2O + 2-Hydroxy-3-keto-5-methylthiopentenyl-1-phosphate in the cytoplasm. 2-hydroxy-5-(methylthio)-3-oxopent-1-enyl phosphate phosphohydrolase, encoded by SAP1_RS34310.
- 5-(methylsulfanyl)-2,3-dioxopentyl phosphate(2-) ⇌ 2-Hydroxy-3-keto-5-methylthiopentenyl-1-phosphate in the cytoplasm. 2,3-diketo-5-methylthiopentyl-1-phosphate keto---enol-isomerase, encoded by SAP1_RS34310.
- 5-(methylsulfanyl)-2,3-dioxopentyl phosphate(2-) + H2O ⇌ 1,2-Dihydroxy-5-(methylthio)pent-1-en-3-one + Phosphate in the cytoplasm. 5-(methylthio)-2,3-dioxopentyl-phosphate phosphohydrolase (isomerizing), encoded by SAP1_RS34310.
- H+ + S-Adenosyl-L-homocysteine + a DNA 5-methylcytosine ⇌ DNA + S-Adenosyl-L-methionine in the cytoplasm. S-adenosyl-L-methionine:DNA (cytosine-5-)-methyltransferase, encoded by SAP1_RS28650.
- 3-sulfino-L-alanine + H+ ⇌ O2 + L-Cysteine in the cytoplasm. L-Cysteine:oxygen oxidoreductase, encoded by SAP1_RS13015 or SAP1_RS26070.
- 5-(methylsulfanyl)-2,3-dioxopentyl phosphate(2-) + H2O ⇌ 5-Methylthio-5-deoxy-D-ribulose 1-phosphate in the cytoplasm. S-methyl-5-thio-D-ribulose-1-phosphate hydro-lyase, encoded by SAP1_RS34305.

Genes: SAP1_RS34320, SAP1_RS34315, SAP1_RS28650, SAP1_RS34310, SAP1_RS13015, SAP1_RS26070, SAP1_RS34305